Glycerophospholipid metabolism in an organism or community that the file does not name (part 2 of 2)
Subsystem of Psychrobacter_sp_A36_bc80_testmultiplegenomes (TheMEMOLab/SalmonMicrobialGenomeAtlas_SMGA), a genome-scale metabolic model of an organism or community that the file does not name. It holds 152 reactions and 31 genes.

reaction | equation | compartment | EC | gene rule | PMID
isotetradecanoyl-Phosphatidylglycerophosphate phosphohydrolase | H2O + Phosphatidylglycerophosphate (12-methyltridecanoyl, iso-C14) -> Phosphatidylglycerol (12-methyltridecanoyl, iso-C14) + phosphate | cytosol | - | Psychrobacter_sp._A36_bc80__testmultiplegenomes.RAST.CDS.912 or Psychrobacter_sp._A36_bc80__testmultiplegenomes.RAST.CDS.913 | -
isopentadecanoyl-CDPdiacylglycerolsn-glycerol-3-phosphate 3-phosphatidyltransferase | CDP-1,2-diisopentadecanoylglycerol (13-methyl-tetradecanoyl, iso-C15) + Glycerol 3-phosphate -> CMP + H+ + Phosphatidylglycerophosphate (13-methyltetradecanoyl, iso-C15) | cytosol | - | Psychrobacter_sp._A36_bc80__testmultiplegenomes.RAST.CDS.314 | -
isopentadecanoyl-Phosphatidylglycerophosphate phosphohydrolase | H2O + Phosphatidylglycerophosphate (13-methyltetradecanoyl, iso-C15) -> Phosphatidylglycerol (13-methyltetradecanoyl, iso-C15) + phosphate | cytosol | - | Psychrobacter_sp._A36_bc80__testmultiplegenomes.RAST.CDS.912 or Psychrobacter_sp._A36_bc80__testmultiplegenomes.RAST.CDS.913 | -
isohexadecanoyl-CDPdiacylglycerolsn-glycerol-3-phosphate 3-phosphatidyltransferase | CDP-1,2-diisohexadecanoylglycerol (14-methyl-pentadecanoyl, iso-C16) + Glycerol 3-phosphate -> CMP + H+ + Phosphatidylglycerophosphate (14-methylpentadecanoyl, iso-C16) | cytosol | - | Psychrobacter_sp._A36_bc80__testmultiplegenomes.RAST.CDS.314 | -
isohexadecanoyl-Phosphatidylglycerophosphate phosphohydrolase | H2O + Phosphatidylglycerophosphate (14-methylpentadecanoyl, iso-C16) -> Phosphatidylglycerol (14-methylpentadecanoyl, iso-C16) + phosphate | cytosol | - | Psychrobacter_sp._A36_bc80__testmultiplegenomes.RAST.CDS.913 or Psychrobacter_sp._A36_bc80__testmultiplegenomes.RAST.CDS.912 | -
isoheptadecanoyl-CDPdiacylglycerolsn-glycerol-3-phosphate 3-phosphatidyltransferase | CDP-1,2-diisoheptadecanoylglycerol (15-methyl-hexadecanoyl, iso-C17) + Glycerol 3-phosphate -> CMP + H+ + Phosphatidylglycerophosphate (15-methyl-hexadecanoyl, iso-C17) | cytosol | - | Psychrobacter_sp._A36_bc80__testmultiplegenomes.RAST.CDS.314 | -
isoheptadecanoyl-Phosphatidylglycerophosphate phosphohydrolase | H2O + Phosphatidylglycerophosphate (15-methyl-hexadecanoyl, iso-C17) -> Phosphatidylglycerol (15-methyl-hexadecanoyl, iso-C17) + phosphate | cytosol | - | Psychrobacter_sp._A36_bc80__testmultiplegenomes.RAST.CDS.913 or Psychrobacter_sp._A36_bc80__testmultiplegenomes.RAST.CDS.912 | -
Phosphatidylserine syntase (n-C18:0) | CDP-1,2-dioctadecanoylglycerol + L-serine -> CMP + H+ + phosphatidylserine (dioctadecanoyl, n-C18:0) | cytosol | 2.7.8.8 | Psychrobacter_sp._A36_bc80__testmultiplegenomes.RAST.CDS.3692 or Psychrobacter_sp._A36_bc80__testmultiplegenomes.RAST.CDS.3693 | -
Phosphatidylserine decarboxylase (n-C18:0) | H+ + phosphatidylserine (dioctadecanoyl, n-C18:0) -> CO2 + phosphatidylethanolamine (dioctadecanoyl, n-C18:0) | cytosol | 4.1.1.65 | Psychrobacter_sp._A36_bc80__testmultiplegenomes.RAST.CDS.1230 | -
Phospholipase A1 (phosphatidate, n-C18:0) | H2O + 1,2-dioctadecanoyl-sn-glycerol 3-phosphate -> 2-octadecanoyl-sn-glycerol 3-phosphate + octadecanoate (n-C18:0) | cytosol | - | Psychrobacter_sp._A36_bc80__testmultiplegenomes.RAST.CDS.230 | -
Lysophospholipase L2 (2-acylglycerophosphotidate, n-C18:0) | 2-octadecanoyl-sn-glycerol 3-phosphate + H2O -> Glycerol 3-phosphate + 2 H+ + octadecanoate (n-C18:0) | cytosol | 3.1.1.5 | Psychrobacter_sp._A36_bc80__testmultiplegenomes.RAST.CDS.1851 or Psychrobacter_sp._A36_bc80__testmultiplegenomes.RAST.CDS.3487 | -
diacylglycerol kinase (n-C18:1) | 1,2-Diacyl-sn-glycerol (dioctadec-11-enoyl, n-C18:1) + ATP -> ADP + H+ + 1,2-dioctadec-11-enoyl-sn-glycerol 3-phosphate | cytosol | - | Psychrobacter_sp._A36_bc80__testmultiplegenomes.RAST.CDS.3547 | -
Glycerophosphodiester Phosphodiesterase (Glycerophosphocholine) | sn-Glycero-3-phosphocholine + H2O -> Choline + Glycerol 3-phosphate + H+ | cytosol | 3.1.4.2, 3.1.4.46 | Psychrobacter_sp._A36_bc80__testmultiplegenomes.RAST.CDS.2042 or Psychrobacter_sp._A36_bc80__testmultiplegenomes.RAST.CDS.2899 | -
Glycerophosphodiester phosphodiesterase (Glycerophosphoserine) | Glycerophosphoserine + H2O -> Glycerol 3-phosphate + H+ + L-serine | cytosol | 3.1.4.46 | Psychrobacter_sp._A36_bc80__testmultiplegenomes.RAST.CDS.2899 or Psychrobacter_sp._A36_bc80__testmultiplegenomes.RAST.CDS.2042 | -
anteisopentadecanoyl-CDPdiacylglycerol-serine O-phosphatidyltransferase | CDP-1,2-dianteisopentadecanoylglycerol (12-methyl-tetradecanoyl, anteiso-C15) + L-serine -> CMP + H+ + Phosphatidylserine (12-methyl-tetradecanoyl, anteiso-C15) | cytosol | - | Psychrobacter_sp._A36_bc80__testmultiplegenomes.RAST.CDS.3692 or Psychrobacter_sp._A36_bc80__testmultiplegenomes.RAST.CDS.3693 | -
anteisopentadecanoyl-phosphatidylserine decarboxylase | H+ + Phosphatidylserine (12-methyl-tetradecanoyl, anteiso-C15) -> CO2 + Phosphatidylethanolamine (12-methyl-tetradecanoyl, anteiso-C15) | cytosol | - | Psychrobacter_sp._A36_bc80__testmultiplegenomes.RAST.CDS.1230 | -
anteisoheptadecanoyl-CDPdiacylglycerol-serine O-phosphatidyltransferase | CDP-1,2-dianteisoheptadecanoylglycerol (14-methyl-hexadecanoyl, anteiso-C17) + L-serine -> CMP + H+ + Phosphatidylserine (14-methyl-hexadecanoyl, anteiso-C17) | cytosol | - | Psychrobacter_sp._A36_bc80__testmultiplegenomes.RAST.CDS.3692 or Psychrobacter_sp._A36_bc80__testmultiplegenomes.RAST.CDS.3693 | -
anteisoheptadecanoyl-phosphatidylserine decarboxylase | H+ + Phosphatidylserine (14-methyl-hexadecanoyl, anteiso-C17) -> CO2 + Phosphatidylethanolamine (14-methyl-hexadecanoyl, anteiso-C17) | cytosol | - | Psychrobacter_sp._A36_bc80__testmultiplegenomes.RAST.CDS.1230 | -
isotetradecanoyl-CDPdiacylglycerol-serine O-phosphatidyltransferase | CDP-1,2-diisotetradecanoylglycerol (12-methyl-tridecanoyl, iso-C14) + L-serine -> CMP + H+ + Phosphatidylserine (12-methyl-tridecanoyl, iso-C14) | cytosol | - | Psychrobacter_sp._A36_bc80__testmultiplegenomes.RAST.CDS.3693 or Psychrobacter_sp._A36_bc80__testmultiplegenomes.RAST.CDS.3692 | -
isotetradecanoyl-phosphatidylserine decarboxylase | H+ + Phosphatidylserine (12-methyl-tridecanoyl, iso-C14) -> CO2 + Phosphatidylethanolamine (12-methyl-tridecanoyl, iso-C14) | cytosol | - | Psychrobacter_sp._A36_bc80__testmultiplegenomes.RAST.CDS.1230 | -
isopentadecanoyl-CDPdiacylglycerol-serine O-phosphatidyltransferase | CDP-1,2-diisopentadecanoylglycerol (13-methyl-tetradecanoyl, iso-C15) + L-serine -> CMP + H+ + Phosphatidylserine (13-methyl-tetradecanoyl, iso-C15) | cytosol | - | Psychrobacter_sp._A36_bc80__testmultiplegenomes.RAST.CDS.3692 or Psychrobacter_sp._A36_bc80__testmultiplegenomes.RAST.CDS.3693 | -
isopentadecanoyl-phosphatidylserine decarboxylase | H+ + Phosphatidylserine (13-methyl-tetradecanoyl, iso-C15) -> CO2 + Phosphatidylethanolamine (13-methyl-tetradecanoyl, iso-C15) | cytosol | - | Psychrobacter_sp._A36_bc80__testmultiplegenomes.RAST.CDS.1230 | -
isohexadecanoyl-CDPdiacylglycerol-serine O-phosphatidyltransferase | CDP-1,2-diisohexadecanoylglycerol (14-methyl-pentadecanoyl, iso-C16) + L-serine -> CMP + H+ + Phosphatidylserine (14-methyl-pentadecanoyl, iso-C16) | cytosol | - | Psychrobacter_sp._A36_bc80__testmultiplegenomes.RAST.CDS.3692 or Psychrobacter_sp._A36_bc80__testmultiplegenomes.RAST.CDS.3693 | -
isohexadecanoyl-phosphatidylserine decarboxylase | H+ + Phosphatidylserine (14-methyl-pentadecanoyl, iso-C16) -> CO2 + Phosphatidylethanolamine (14-methyl-pentadecanoyl, iso-C16) | cytosol | - | Psychrobacter_sp._A36_bc80__testmultiplegenomes.RAST.CDS.1230 | -
isoheptadecanoyl-CDPdiacylglycerol-serine O-phosphatidyltransferase | CDP-1,2-diisoheptadecanoylglycerol (15-methyl-hexadecanoyl, iso-C17) + L-serine -> CMP + H+ + Phosphatidylserine (15-methyl-hexadecanoyl, iso-C17) | cytosol | - | Psychrobacter_sp._A36_bc80__testmultiplegenomes.RAST.CDS.3693 or Psychrobacter_sp._A36_bc80__testmultiplegenomes.RAST.CDS.3692 | -
isoheptadecanoyl-phosphatidylserine decarboxylase | H+ + Phosphatidylserine (15-methyl-hexadecanoyl, iso-C17) -> CO2 + Phosphatidylethanolamine (15-methyl-hexadecanoyl, iso-C17) | cytosol | - | Psychrobacter_sp._A36_bc80__testmultiplegenomes.RAST.CDS.1230 | -
anteisoheptadecanoyl-Diacylglycerol kinase | 1,2-Dianteisoheptadecanoyl-sn-glycerol + ATP -> ADP + H+ + 1,2-dianteisoheptadecanoyl-sn-glycerol 3-phosphate (14-methyl-hexadecanoyl, anteiso-C17) | cytosol | - | Psychrobacter_sp._A36_bc80__testmultiplegenomes.RAST.CDS.3547 | -
anteisoheptadecanoyl-phosphatidate cytidylyltransferase | CTP + H+ + 1,2-dianteisoheptadecanoyl-sn-glycerol 3-phosphate (14-methyl-hexadecanoyl, anteiso-C17) -> CDP-1,2-dianteisoheptadecanoylglycerol (14-methyl-hexadecanoyl, anteiso-C17) + Diphosphate | cytosol | - | Psychrobacter_sp._A36_bc80__testmultiplegenomes.RAST.CDS.3617 or Psychrobacter_sp._A36_bc80__testmultiplegenomes.RAST.CDS.1921 | -
anteisopentadecanoyl-Diacylglycerol kinase | 1,2-Dianteisopentadecanoyl-sn-glycerol + ATP -> ADP + H+ + 1,2-dianteisopentadecanoyl-sn-glycerol 3-phosphate (12-methyl-tetradecanoyl, anteiso-C15) | cytosol | - | Psychrobacter_sp._A36_bc80__testmultiplegenomes.RAST.CDS.3547 | -
anteisopentadecanoyl-phosphatidate cytidylyltransferase | CTP + H+ + 1,2-dianteisopentadecanoyl-sn-glycerol 3-phosphate (12-methyl-tetradecanoyl, anteiso-C15) -> CDP-1,2-dianteisopentadecanoylglycerol (12-methyl-tetradecanoyl, anteiso-C15) + Diphosphate | cytosol | - | Psychrobacter_sp._A36_bc80__testmultiplegenomes.RAST.CDS.1921 or Psychrobacter_sp._A36_bc80__testmultiplegenomes.RAST.CDS.3617 | -
isoheptadecanoyl-Diacylglycerol kinase | 1,2-Diisoheptadecanoyl-sn-glycerol + ATP -> ADP + H+ + 1,2-diisoheptadecanoyl-sn-glycerol 3-phosphate (15-methyl-hexadecanoyl, iso-C17) | cytosol | - | Psychrobacter_sp._A36_bc80__testmultiplegenomes.RAST.CDS.3547 | -
isoheptadecanoyl-phosphatidate cytidylyltransferase | CTP + H+ + 1,2-diisoheptadecanoyl-sn-glycerol 3-phosphate (15-methyl-hexadecanoyl, iso-C17) -> CDP-1,2-diisoheptadecanoylglycerol (15-methyl-hexadecanoyl, iso-C17) + Diphosphate | cytosol | - | Psychrobacter_sp._A36_bc80__testmultiplegenomes.RAST.CDS.3617 or Psychrobacter_sp._A36_bc80__testmultiplegenomes.RAST.CDS.1921 | -
isohexadecanoyl-Diacylglycerol kinase | 1,2-Diisohexadecanoyl-sn-glycerol + ATP -> ADP + H+ + 1,2-diisohexadecanoyl-sn-glycerol 3-phosphate (14-methyl-pentadecanoyl, iso-C16) | cytosol | - | Psychrobacter_sp._A36_bc80__testmultiplegenomes.RAST.CDS.3547 | -
isohexadecanoyl-phosphatidate cytidylyltransferase | CTP + H+ + 1,2-diisohexadecanoyl-sn-glycerol 3-phosphate (14-methyl-pentadecanoyl, iso-C16) -> CDP-1,2-diisohexadecanoylglycerol (14-methyl-pentadecanoyl, iso-C16) + Diphosphate | cytosol | - | Psychrobacter_sp._A36_bc80__testmultiplegenomes.RAST.CDS.3617 or Psychrobacter_sp._A36_bc80__testmultiplegenomes.RAST.CDS.1921 | -
isopentadecanoyl-Diacylglycerol kinase | 1,2-Diisopentadecanoyl-sn-glycerol + ATP -> ADP + H+ + 1,2-diisopentadecanoyl-sn-glycerol 3-phosphate (13-methyl-tetradecanoyl, iso-C15) | cytosol | - | Psychrobacter_sp._A36_bc80__testmultiplegenomes.RAST.CDS.3547 | -
isopentadecanoyl-phosphatidate cytidylyltransferase | CTP + H+ + 1,2-diisopentadecanoyl-sn-glycerol 3-phosphate (13-methyl-tetradecanoyl, iso-C15) -> CDP-1,2-diisopentadecanoylglycerol (13-methyl-tetradecanoyl, iso-C15) + Diphosphate | cytosol | - | Psychrobacter_sp._A36_bc80__testmultiplegenomes.RAST.CDS.3617 or Psychrobacter_sp._A36_bc80__testmultiplegenomes.RAST.CDS.1921 | -
isotetradecanoyl-Diacylglycerol kinase | 1,2-Diisotetradecanoyl-sn-glycerol + ATP -> ADP + H+ + 1,2-diisotetradecanoyl-sn-glycerol 3-phosphate (12-methyl-tridecanoyl, iso-C14) | cytosol | - | Psychrobacter_sp._A36_bc80__testmultiplegenomes.RAST.CDS.3547 | -
isotetradecanoyl-phosphatidate cytidylyltransferase | CTP + H+ + 1,2-diisotetradecanoyl-sn-glycerol 3-phosphate (12-methyl-tridecanoyl, iso-C14) -> CDP-1,2-diisotetradecanoylglycerol (12-methyl-tridecanoyl, iso-C14) + Diphosphate | cytosol | - | Psychrobacter_sp._A36_bc80__testmultiplegenomes.RAST.CDS.3617 or Psychrobacter_sp._A36_bc80__testmultiplegenomes.RAST.CDS.1921 | -
Lysophospholipase L1 (2-acylglycerophosphoethanolamine, n-C12:0) | 1-Acyl-sn-glycero-3-phosphoethanolamine (n-C12:0) + H2O -> laurate + sn-Glycero-3-phosphoethanolamine + H+ | cytosol | - | Psychrobacter_sp._A36_bc80__testmultiplegenomes.RAST.CDS.3487 or Psychrobacter_sp._A36_bc80__testmultiplegenomes.RAST.CDS.1851 | -
Glycerophosphodiester phosphodiesterase (Glycerophosphoethanolamine) | sn-Glycero-3-phosphoethanolamine + H2O -> Ethanolamine + Glycerol 3-phosphate + H+ | cytosol | 3.1.4.2, 3.1.4.46 | Psychrobacter_sp._A36_bc80__testmultiplegenomes.RAST.CDS.2899 or Psychrobacter_sp._A36_bc80__testmultiplegenomes.RAST.CDS.2042 | -
Lysophospholipase L1 (2-acylglycerophosphoethanolamine, n-C14:0) | 1-Acyl-sn-glycero-3-phosphoethanolamine (n-C14:0) + H2O -> sn-Glycero-3-phosphoethanolamine + H+ + tetradecanoate (n-C14:0) | cytosol | - | Psychrobacter_sp._A36_bc80__testmultiplegenomes.RAST.CDS.3487 or Psychrobacter_sp._A36_bc80__testmultiplegenomes.RAST.CDS.1851 | -
Lysophospholipase L1 (2-acylglycerophosphoethanolamine, n-C14:1) | 1-Acyl-sn-glycero-3-phosphoethanolamine (n-C14:1) + H2O -> sn-Glycero-3-phosphoethanolamine + H+ + tetradecenoate (n-C14:1) | cytosol | - | Psychrobacter_sp._A36_bc80__testmultiplegenomes.RAST.CDS.1851 or Psychrobacter_sp._A36_bc80__testmultiplegenomes.RAST.CDS.3487 | -
Lysophospholipase L1 (2-acylglycerophosphoethanolamine, n-C16:0) | 1-Acyl-sn-glycero-3-phosphoethanolamine (n-C16:0) + H2O -> sn-Glycero-3-phosphoethanolamine + H+ + Hexadecanoate (n-C16:0) | cytosol | - | Psychrobacter_sp._A36_bc80__testmultiplegenomes.RAST.CDS.3487 or Psychrobacter_sp._A36_bc80__testmultiplegenomes.RAST.CDS.1851 | -
Lysophospholipase L1 (2-acylglycerophosphoethanolamine, n-C16:1) | 1-Acyl-sn-glycero-3-phosphoethanolamine (n-C16:1) + H2O -> sn-Glycero-3-phosphoethanolamine + H+ + Hexadecenoate (n-C16:1) | cytosol | - | Psychrobacter_sp._A36_bc80__testmultiplegenomes.RAST.CDS.3487 or Psychrobacter_sp._A36_bc80__testmultiplegenomes.RAST.CDS.1851 | -
Lysophospholipase L1 (2-acylglycerophosphoglycerol, n-C12:0) | 1-Acyl-sn-glycero-3-phosphoglycerol (n-C12:0) + H2O -> laurate + Glycerophosphoglycerol + H+ | cytosol | - | Psychrobacter_sp._A36_bc80__testmultiplegenomes.RAST.CDS.3487 or Psychrobacter_sp._A36_bc80__testmultiplegenomes.RAST.CDS.1851 | -
Glycerophosphodiester phosphodiesterase (Glycerophosphoglycerol) | Glycerophosphoglycerol + H2O -> Glycerol 3-phosphate + Glycerol + H+ | cytosol | 3.1.4.46 | Psychrobacter_sp._A36_bc80__testmultiplegenomes.RAST.CDS.2899 or Psychrobacter_sp._A36_bc80__testmultiplegenomes.RAST.CDS.2042 | -
Lysophospholipase L1 (2-acylglycerophosphoglycerol, n-C14:0) | 1-Acyl-sn-glycero-3-phosphoglycerol (n-C14:0) + H2O -> Glycerophosphoglycerol + H+ + tetradecanoate (n-C14:0) | cytosol | - | Psychrobacter_sp._A36_bc80__testmultiplegenomes.RAST.CDS.3487 or Psychrobacter_sp._A36_bc80__testmultiplegenomes.RAST.CDS.1851 | -
Lysophospholipase L1 (2-acylglycerophosphoglycerol, n-C14:1) | 1-Acyl-sn-glycero-3-phosphoglycerol (n-C14:1) + H2O -> Glycerophosphoglycerol + H+ + tetradecenoate (n-C14:1) | cytosol | - | Psychrobacter_sp._A36_bc80__testmultiplegenomes.RAST.CDS.3487 or Psychrobacter_sp._A36_bc80__testmultiplegenomes.RAST.CDS.1851 | -
Lysophospholipase L1 (2-acylglycerophosphoglycerol, n-C16:0) | 1-Acyl-sn-glycero-3-phosphoglycerol (n-C16:0) + H2O -> Glycerophosphoglycerol + H+ + Hexadecanoate (n-C16:0) | cytosol | - | Psychrobacter_sp._A36_bc80__testmultiplegenomes.RAST.CDS.1851 or Psychrobacter_sp._A36_bc80__testmultiplegenomes.RAST.CDS.3487 | -
Lysophospholipase L1 (2-acylglycerophosphoglycerol, n-C16:1) | 1-Acyl-sn-glycero-3-phosphoglycerol (n-C16:1) + H2O -> Glycerophosphoglycerol + H+ + Hexadecenoate (n-C16:1) | cytosol | - | Psychrobacter_sp._A36_bc80__testmultiplegenomes.RAST.CDS.3487 or Psychrobacter_sp._A36_bc80__testmultiplegenomes.RAST.CDS.1851 | -
Lysophospholipase L1 (2-acylglycerophosphoglycerol, n-C18:0) | 1-Acyl-sn-glycero-3-phosphoglycerol (n-C18:0) + H2O -> Glycerophosphoglycerol + H+ + octadecanoate (n-C18:0) | cytosol | - | Psychrobacter_sp._A36_bc80__testmultiplegenomes.RAST.CDS.1851 or Psychrobacter_sp._A36_bc80__testmultiplegenomes.RAST.CDS.3487 | -
Lysophospholipase L1 (2-acylglycerophosphoglycerol, n-C18:1) | 1-Acyl-sn-glycero-3-phosphoglycerol (n-C18:1) + H2O -> Glycerophosphoglycerol + H+ + octadecenoate (n-C18:1) | cytosol | - | Psychrobacter_sp._A36_bc80__testmultiplegenomes.RAST.CDS.1851 or Psychrobacter_sp._A36_bc80__testmultiplegenomes.RAST.CDS.3487 | -
Lysophospholipase L2 (2-acylglycerophosphotidate, n-C12:0) | 2-dodecanoyl-sn-glycerol 3-phosphate + H2O -> laurate + Glycerol 3-phosphate + 2 H+ | cytosol | 3.1.1.5 | Psychrobacter_sp._A36_bc80__testmultiplegenomes.RAST.CDS.3487 or Psychrobacter_sp._A36_bc80__testmultiplegenomes.RAST.CDS.1851 | -
Lysophospholipase L2 (2-acylglycerophosphotidate, n-C14:0) | 2-tetradecanoyl-sn-glycerol 3-phosphate + H2O -> Glycerol 3-phosphate + 2 H+ + tetradecanoate (n-C14:0) | cytosol | 3.1.1.5 | Psychrobacter_sp._A36_bc80__testmultiplegenomes.RAST.CDS.3487 or Psychrobacter_sp._A36_bc80__testmultiplegenomes.RAST.CDS.1851 | -
Lysophospholipase L2 (2-acylglycerophosphotidate, n-C14:1) | 2-tetradec-7-enoyl-sn-glycerol 3-phosphate + H2O -> Glycerol 3-phosphate + 2 H+ + tetradecenoate (n-C14:1) | cytosol | 3.1.1.5 | Psychrobacter_sp._A36_bc80__testmultiplegenomes.RAST.CDS.3487 or Psychrobacter_sp._A36_bc80__testmultiplegenomes.RAST.CDS.1851 | -
Lysophospholipase L2 (2-acylglycerophosphotidate, n-C16:0) | 2-hexadecanoyl-sn-glycerol 3-phosphate + H2O -> Glycerol 3-phosphate + 2 H+ + Hexadecanoate (n-C16:0) | cytosol | 3.1.1.5 | Psychrobacter_sp._A36_bc80__testmultiplegenomes.RAST.CDS.3487 or Psychrobacter_sp._A36_bc80__testmultiplegenomes.RAST.CDS.1851 | -
Lysophospholipase L2 (2-acylglycerophosphotidate, n-C16:1) | 2-hexadec-9-enoyl-sn-glycerol 3-phosphate + H2O -> Glycerol 3-phosphate + 2 H+ + Hexadecenoate (n-C16:1) | cytosol | - | Psychrobacter_sp._A36_bc80__testmultiplegenomes.RAST.CDS.1851 or Psychrobacter_sp._A36_bc80__testmultiplegenomes.RAST.CDS.3487 | -
Lysophospholipase L2 (2-acylglycerophosphotidate, n-C18:1) | 2-octadec-11-enoyl-sn-glycerol 3-phosphate + H2O -> Glycerol 3-phosphate + 2 H+ + octadecenoate (n-C18:1) | cytosol | - | Psychrobacter_sp._A36_bc80__testmultiplegenomes.RAST.CDS.1851 or Psychrobacter_sp._A36_bc80__testmultiplegenomes.RAST.CDS.3487 | -
Lysophospholipase L2 (2-acylglycerophosphoethanolamine, n-C12:0) | 2-Acyl-sn-glycero-3-phosphoethanolamine (n-C12:0) + H2O -> laurate + sn-Glycero-3-phosphoethanolamine + H+ | cytosol | - | Psychrobacter_sp._A36_bc80__testmultiplegenomes.RAST.CDS.1851 or Psychrobacter_sp._A36_bc80__testmultiplegenomes.RAST.CDS.3487 | -
Lysophospholipase L2 (2-acylglycerophosphoethanolamine, n-C14:0) | 2-Acyl-sn-glycero-3-phosphoethanolamine (n-C14:0) + H2O -> sn-Glycero-3-phosphoethanolamine + H+ + tetradecanoate (n-C14:0) | cytosol | - | Psychrobacter_sp._A36_bc80__testmultiplegenomes.RAST.CDS.1851 or Psychrobacter_sp._A36_bc80__testmultiplegenomes.RAST.CDS.3487 | -
Lysophospholipase L2 (2-acylglycerophosphoethanolamine, n-C14:1) | 2-Acyl-sn-glycero-3-phosphoethanolamine (n-C14:1) + H2O -> sn-Glycero-3-phosphoethanolamine + H+ + tetradecenoate (n-C14:1) | cytosol | - | Psychrobacter_sp._A36_bc80__testmultiplegenomes.RAST.CDS.1851 or Psychrobacter_sp._A36_bc80__testmultiplegenomes.RAST.CDS.3487 | -
Lysophospholipase L2 (2-acylglycerophosphoethanolamine, n-C16:0) | 2-Acyl-sn-glycero-3-phosphoethanolamine (n-C16:0) + H2O -> sn-Glycero-3-phosphoethanolamine + H+ + Hexadecanoate (n-C16:0) | cytosol | 3.1.1.5 | Psychrobacter_sp._A36_bc80__testmultiplegenomes.RAST.CDS.3487 or Psychrobacter_sp._A36_bc80__testmultiplegenomes.RAST.CDS.1851 | -
Lysophospholipase L2 (2-acylglycerophosphoethanolamine, n-C16:1) | 2-Acyl-sn-glycero-3-phosphoethanolamine (n-C16:1) + H2O -> sn-Glycero-3-phosphoethanolamine + H+ + Hexadecenoate (n-C16:1) | cytosol | - | Psychrobacter_sp._A36_bc80__testmultiplegenomes.RAST.CDS.1851 or Psychrobacter_sp._A36_bc80__testmultiplegenomes.RAST.CDS.3487 | -
Lysophospholipase L2 (2-acylglycerophosphoethanolamine, n-C18:0) | 2-Acyl-sn-glycero-3-phosphoethanolamine (n-C18:0) + H2O -> sn-Glycero-3-phosphoethanolamine + H+ + octadecanoate (n-C18:0) | cytosol | 3.1.1.5 | Psychrobacter_sp._A36_bc80__testmultiplegenomes.RAST.CDS.1851 or Psychrobacter_sp._A36_bc80__testmultiplegenomes.RAST.CDS.3487 | -
Lysophospholipase L2 (2-acylglycerophosphoethanolamine, n-C18:1) | 2-Acyl-sn-glycero-3-phosphoethanolamine (n-C18:1) + H2O -> sn-Glycero-3-phosphoethanolamine + H+ + octadecenoate (n-C18:1) | cytosol | - | Psychrobacter_sp._A36_bc80__testmultiplegenomes.RAST.CDS.1851 or Psychrobacter_sp._A36_bc80__testmultiplegenomes.RAST.CDS.3487 | -
Lysophospholipase L2 (2-acylglycerophosphoglycerol, n-C12:0) | 2-Acyl-sn-glycero-3-phosphoglycerol (n-C12:0) + H2O -> laurate + Glycerophosphoglycerol + H+ | cytosol | - | Psychrobacter_sp._A36_bc80__testmultiplegenomes.RAST.CDS.3487 or Psychrobacter_sp._A36_bc80__testmultiplegenomes.RAST.CDS.1851 | -
Lysophospholipase L2 (2-acylglycerophosphoglycerol, n-C14:0) | 2-Acyl-sn-glycero-3-phosphoglycerol (n-C14:0) + H2O -> Glycerophosphoglycerol + H+ + tetradecanoate (n-C14:0) | cytosol | - | Psychrobacter_sp._A36_bc80__testmultiplegenomes.RAST.CDS.3487 or Psychrobacter_sp._A36_bc80__testmultiplegenomes.RAST.CDS.1851 | -
Lysophospholipase L2 (2-acylglycerophosphoglycerol, n-C14:1) | 2-Acyl-sn-glycero-3-phosphoglycerol (n-C14:1) + H2O -> Glycerophosphoglycerol + H+ + tetradecenoate (n-C14:1) | cytosol | - | Psychrobacter_sp._A36_bc80__testmultiplegenomes.RAST.CDS.1851 or Psychrobacter_sp._A36_bc80__testmultiplegenomes.RAST.CDS.3487 | -
Lysophospholipase L2 (2-acylglycerophosphoglycerol, n-C16:0) | 2-Acyl-sn-glycero-3-phosphoglycerol (n-C16:0) + H2O -> Glycerophosphoglycerol + H+ + Hexadecanoate (n-C16:0) | cytosol | - | Psychrobacter_sp._A36_bc80__testmultiplegenomes.RAST.CDS.3487 or Psychrobacter_sp._A36_bc80__testmultiplegenomes.RAST.CDS.1851 | -
Lysophospholipase L2 (2-acylglycerophosphoglycerol, n-C16:1) | 2-Acyl-sn-glycero-3-phosphoglycerol (n-C16:1) + H2O -> Glycerophosphoglycerol + H+ + Hexadecenoate (n-C16:1) | cytosol | - | Psychrobacter_sp._A36_bc80__testmultiplegenomes.RAST.CDS.3487 or Psychrobacter_sp._A36_bc80__testmultiplegenomes.RAST.CDS.1851 | -
Lysophospholipase L2 (2-acylglycerophosphoglycerol, n-C18:0) | 2-Acyl-sn-glycero-3-phosphoglycerol (n-C18:0) + H2O -> Glycerophosphoglycerol + H+ + octadecanoate (n-C18:0) | cytosol | - | Psychrobacter_sp._A36_bc80__testmultiplegenomes.RAST.CDS.1851 or Psychrobacter_sp._A36_bc80__testmultiplegenomes.RAST.CDS.3487 | -
Lysophospholipase L2 (2-acylglycerophosphoglycerol, n-C18:1) | 2-Acyl-sn-glycero-3-phosphoglycerol (n-C18:1) + H2O -> Glycerophosphoglycerol + H+ + octadecenoate (n-C18:1) | cytosol | - | Psychrobacter_sp._A36_bc80__testmultiplegenomes.RAST.CDS.1851 or Psychrobacter_sp._A36_bc80__testmultiplegenomes.RAST.CDS.3487 | -
Malonyl-ACP synthase | Acetoacetyl-ACP + CO2 + CoA -> Acetyl-CoA + H+ + Malonyl-[acyl-carrier protein] | cytosol | - | Psychrobacter_sp._A36_bc80__testmultiplegenomes.RAST.CDS.2689 | -